iPAE1146_Combined_Subsystems_fbc_squeezed_with_boundaries (jmueller95/SystemsBiology2019): Lipopolysaccharide biosynthesis
Organism: Pseudomonas aeruginosa PAO1
41 reactions and 35 genes.

- UTP + Glucose-1-phosphate ⇌ UDP-glucose + PPi in the cytoplasm. UTP-glucose-1-phosphate uridylyltransferase (EC 2.7.7.9), encoded by galU [PA2023].
- 3 UDP-glucose + Pseudomonas aeruginosa LPS core precursor 3 + KDO2-lipidA → 3 UDP + Pseudomonas aeruginosa LPS core precursor 4 + KDO2-lipidA in the cytoplasm. alpha 1,3-glucosyltransferase, encoded by waaG [PA5010].
- 2 dTDP-rhamnose + Pseudomonas aeruginosa LPS core precursor 4 + KDO2-lipidA → 2 dTDP + Pseudomonas aeruginosa LPS core precursor 5 + KDO2-lipidA in the cytoplasm. L-rhamnotransferase, no gene assigned.
- UDP-glucose + Pseudomonas aeruginosa LPS core precursor 5 + KDO2-lipidA → UDP + Pseudomonas aeruginosa LPS core precursor 6 + KDO2-lipidA in the cytoplasm. b-D-glucosyltransferase, encoded by waaG [PA5010].
- 3 ATP + Pseudomonas aeruginosa LPS core precursor 6 + KDO2-lipidA → 3 H+ + 3 ADP + Pseudomonas aeruginosa LPS core precursor 7 + KDO2-lipidA in the cytoplasm. Pseudomonas aeruginosa LPS lumped 2,4,and 6 heptokinases, encoded by waaP [PA5009] and PA5008.
- L-Alanine + Carbamoylphosphate + Pseudomonas aeruginosa LPS core precursor 7 + KDO2-lipidA → H2O + Phosphate + Pseudomonas aeruginosa LPS core + KDO2-lipidA in the cytoplasm. Pseudomonas aeruginosa LPS lumped L-ala and CONH2 addition reaction, no gene assigned.
- Man(2NAc3N)(3,-CH3C=NH)A-(beta1,4)-Man(2NAc3NAc)A-(beta1,3)-Fuc2NAc-PP-Undecaprenyl + Pseudomonas aeruginosa LPS core + KDO2-lipidA ⇌ Bactoprenyl diphosphate + Pseudomonas aeruginosa B-band lipopolysaccharide in the cytoplasm. Pseudomonas aeruginosa LPS B band synthesis, encoded by wzx [PA3153] and wzy [PA3154] and wzz [PA3160].
- Pseudomonas aeruginosa LPS core + KDO2-lipidA + Rha-(a1,2)-Rha-(a1,3)-Rha-(a1,3)-Rha-(a1,3)-N-acetylglucosamine pyrophosphorylundecaprenol → Bactoprenyl diphosphate + Pseudomonas aeruginosa A-band lipopolysaccharide in the cytoplasm. Pseudomonas aeruginosa LPS A-band synthesis, no gene assigned.
- UDP-N-acetyl fucosamine + Undecaprenylphosphate ⇌ UMP + Fuc2NAc-PP-Undecaprenyl in the cytoplasm. Fuc2NAc-PP-undecap synthesis, encoded by wbpL [PA3145].
- H2O + UDP-2-NH-(3OH-C12:0),3-O-(3OH-C10:0)glucosamine ⇌ 2 H+ + UMP + Pseudomonas aeruginosa Lipid X in the cytoplasm. UDP-diacyl-GlcN pyrophosphatase, encoded by PA1792.
- Undecaprenylphosphate + UDP-N-acetylglucosamine ⇌ UMP + Undecaprenyl diphospho N-acetyl-glucosamine in the cytoplasm. GlcNac-pyrophosphorylundecaprenol synthesis (EC 2.7.8.33), encoded by wbpL [PA3145].
- Fuc2NAc-PP-Undecaprenyl + UDP-N-acetyl-D-mannosamine (2NAc(CH3C=NH)) acid ⇌ UMP + Man(2NAc3NAc)A-(beta1,3)-Fuc2NAc-PP-Undecaprenyl in the cytoplasm. Man(2NAc3NAc)A-(beta1,3)-Fuc2NAc-PP-undecap synthesis, encoded by wbpJ [PA3147].
- UDP-N-acetyl-D-manosamine (2NAc3NAc) acid + Man(2NAc3NAc)A-(beta1,3)-Fuc2NAc-PP-Undecaprenyl ⇌ Man(2NAc3N)(3,-CH3C=NH)A-(beta1,4)-Man(2NAc3NAc)A-(beta1,3)-Fuc2NAc-PP-Undecaprenyl + UMP in the cytoplasm. Man(2NAc3N)(3,-CH3C=NH)A-(beta1,4)-Man(2NAc3NAc)A-(beta1,3)-Fuc2NAc-PP-undecap synthesis, encoded by wbpH [PA3149].
- GDP-D-rhamnose + Undecaprenyl diphospho N-acetyl-glucosamine → UMP + Rha-(alpha1,3)-N-acetylglucosamine pyrophosphorylundecaprenol in the cytoplasm. Rha-(a1,3)-GlcNac-pyrophosphorylundecaprenol synthesis, encoded by wbpZ [PA5447].
- 2 GDP-D-rhamnose + Rha-(alpha1,3)-N-acetylglucosamine pyrophosphorylundecaprenol → 2 GMP + Rha-(a1,3)-Rha-(a1,3)-Rha-(a1,3)-N-acetylglucosamine pyrophosphorylundecaprenol in the cytoplasm. Rha-(a1,3)-Rha-(a1,3)-Rha-(a1,3)-GlcNac-pyrophosphorylundecaprenol synthesis, encoded by wbpY [PA5448].
- GDP-D-rhamnose + Rha-(a1,3)-Rha-(a1,3)-Rha-(a1,3)-N-acetylglucosamine pyrophosphorylundecaprenol → GMP + Rha-(a1,2)-Rha-(a1,3)-Rha-(a1,3)-Rha-(a1,3)-N-acetylglucosamine pyrophosphorylundecaprenol in the cytoplasm. A-band O-antigen synthesis, encoded by wbpX [PA5449].
- UDP-2-NH-(3OH-C12:0),3-O-(3OH-C10:0)glucosamine + Pseudomonas aeruginosa Lipid X ⇌ H+ + UDP + Pseudomonas Lipid A Disaccharide in the cytoplasm. pseudomonas Lipid A disaccaride synthase (EC 2.4.1.182), encoded by lpxB [PA3643].
- ATP + Pseudomonas Lipid A Disaccharide ⇌ H+ + ADP + Pseudomonas aeruginosa Lipid A precursor in the cytoplasm. Pseudomonas Tetraacyldisaccharide 4'kinase, encoded by lpxK [PA2981].
- Dodecanoyl-ACP + 2-hydroxydodecanoyl-[acyl-carrier protein] + Pseudomonas aeruginosa Lipid A precursor ⇌ 2 ACP + Pseudomonas aeruginosa Lipid A in the cytoplasm. Pseudomonas Lipid A Reaction, encoded by PA0011 or PA3242.
- 2 Dodecanoyl-ACP + Pseudomonas aeruginosa Lipid A precursor ⇌ 2 ACP + Pseudomonas aeruginosa Lipid A in the cytoplasm. Pseudomonas lipid A reaction 2, encoded by PA3242.
- (R)-3-Hydroxydecanoyl-[acyl-carrier protein] + UDP-N-acetylglucosamine ⇌ ACP + UDP-3-O-(3OH-C10:0)-N-acetylglucosamine in the cytoplasm. acyl-[acyl-carrier-protein]-UDP-N-acetylglucosamine O-acyltransferase, encoded by lpxA [PA3644].
- D-3-Hydroxydodecanoyl-[acp] + UDP-3-O-(3OH-C10:0)-D-glucosamine ⇌ H+ + ACP + UDP-2-NH-(3OH-C12:0),3-O-(3OH-C10:0)glucosamine in the cytoplasm. Pseudomonas UDP-3-O-(acyl)glucosamine acyltransferase, encoded by lpxD [PA3646].
- H2O + UDP-3-O-(3OH-C10:0)-N-acetylglucosamine ⇌ Acetate + UDP-3-O-(3OH-C10:0)-D-glucosamine in the cytoplasm. UDP-3-0-acyl N-acetylglucosamine deacetylase, encoded by lpxC [PA4406].
- Pseudomonas aeruginosa Lipid A + CMP-KDO ⇌ H+ + CMP + Pseudomonas aeruginosa KDO-lipidA in the cytoplasm. 3-deoxy-D-manno-octulosonic acid transferase, encoded by waaA [PA4988].
- CMP-KDO + Pseudomonas aeruginosa KDO-lipidA ⇌ H+ + CMP + Pseudomonas aeruginosa KDO2-lipidA in the cytoplasm. 3-deoxy-D-manno-octulosonic acid transferase, encoded by waaA [PA4988].
- ADP-L-glycero-D-manno-heptose + Pseudomonas aeruginosa KDO2-lipidA → ADP + Pseudomonas aeruginosa LPS core precursor 1 + KDO2-lipidA in the cytoplasm. heptosyltransferase I, encoded by waaC [PA5011].
- ADP-L-glycero-D-manno-heptose + Pseudomonas aeruginosa LPS core precursor 1 + KDO2-lipidA → ADP + Pseudomonas aeruginosa LPS core precursor 2 + KDO2-lipidA in the cytoplasm. heptosyltransferase II, encoded by waaF [PA5012].
- UDP-galactose + Pseudomonas aeruginosa LPS core precursor 2 + KDO2-lipidA → UDP + Pseudomonas aeruginosa LPS core precursor 3 + KDO2-lipidA in the cytoplasm. alpha 1,3-glucosyltransferase, encoded by waaG [PA5010].
- UDP-N-acetylglucosamine ⇌ UDP-N-acetyl-D-mannosamine in the cytoplasm. UDP-N-acetylglucosamine 2-epimerase (EC 5.1.3.14), encoded by wbpI [PA3148].
- NH3 + UDP-N-acetyl-D-mannosamine ⇌ H+ + UDP-N-acetyl-D-mannosamine-3-N in the cytoplasm. UDP-N-acetyl-mannosamine aminase, encoded by wbpE [PA3155].
- UDP-N-acetyl-D-mannosamine-3-N ⇌ H+ + UDP-N-acetyl-D-mannosamine (2NAc3N) acid in the cytoplasm. UDP-N-acetyl-mannosamine-3-N dehydrogenase, encoded by wbpA [PA3159].
- UDP-N-acetyl-D-mannosamine (2NAc3N) acid → UDP-N-acetyl-D-mannosamine (2NAc(CH3C=NH)) acid in the cytoplasm. UDP-N-acetyl-mannosamine (2NAc3N) acid (CH3C=NH) addase, no gene assigned.
- H2O + Phosphoenolpyruvate + D-Arabinose5-phosphate → H+ + Phosphate + 3-Deoxy-D-manno-octulosonate8-phosphate in the cytoplasm. 2-dehydro-3-deoxy-phosphooctonate aldolase (EC 2.5.1.55, 4.1.2.16), encoded by kdsA [PA3636].
- H2O + 3-Deoxy-D-manno-octulosonate8-phosphate → H+ + Phosphate + KDO in the cytoplasm. 3-deoxy-manno-octulosonate-8-phosphatase (EC 3.1.3.45), encoded by PA4458.
- CTP + KDO → PPi + CMP-KDO in the cytoplasm. 3-deoxy-manno-octulosonate cytidylyltransferase (EC 2.7.7.38), encoded by kdsB [PA2979].
- Sedoheptulose7-phosphate ⇌ D-Glycero-D-manno-heptose7-phosphate in the cytoplasm. sedoheptulose 7-phosphate isomerase (EC 5.-.-.-), encoded by PA4425.
- ATP + D-Glycero-D-manno-heptose7-phosphate ⇌ ADP + D-Glycero-D-manno-heptose1-7-bisphosphate in the cytoplasm. D-glycero-D-manno-heptose 7-phosphate kinase (EC 2.7.-.-, 2.7.1.-), encoded by rfaE [PA4996].
- H2O + D-Glycero-D-manno-heptose1-7-bisphosphate → H+ + Phosphate + D-Glycero-D-manno-heptose1-phosphate in the cytoplasm. D-glycero-D-manno-heptose 1,7-bisphosphate phosphatase (EC 3.1.-.-), encoded by PA0006.
- ATP + D-Glycero-D-manno-heptose1-phosphate ⇌ PPi + ADP-D-glycero-D-manno-heptose in the cytoplasm. D-glycero-D-manno-hepose 1-phosphate adenyltransferase (EC 2.7.-.-, 2.7.7.-), encoded by rfaE [PA4996].
- ADP-D-glycero-D-manno-heptose → ADP-L-glycero-D-manno-heptose in the cytoplasm. ADP-D-glycero-D-manno-heptose epimerase (EC 5.1.3.20), encoded by rfaD [PA3337].
- D-Arabinose5-phosphate ⇌ D-Ribulose5-phosphate in the cytoplasm. arabinose-5-phosphate isomerase (EC 5.3.1.13), encoded by PA4457.

Genes: PA0011, PA3242, wzx, wzy, wzz, waaP, PA5008, PA0006, PA1792, galU, kdsB, lpxK, wbpL, wbpJ, wbpI, wbpH, wbpE, wbpA, rfaD, kdsA, lpxB, lpxA, lpxD, lpxC, PA4425, PA4457, PA4458, waaA, rfaE, waaG, waaC, waaF, wbpZ, wbpY, wbpX